Flavonoid biosynthesis in Zea mays
Subsystem of iRS1563 (opencobra/m_model_collection), a genome-scale metabolic model of Zea mays. It holds 35 reactions and 89 genes.
The model file names no subsystems; reactions are grouped by the subsystem or pathway that their identifiers have in BiGG, VMH, KEGG or MetaCyc, so a group may be only a fragment of its pathway.

reaction | equation | compartment | EC | gene rule | PMID
Malonyl-CoA:4-Coumaroyl-CoA malonyltransferase(cyclizing) | 31 Malonyl-CoA + 59 H+ + 27 p-Coumaroyl-CoA -> 21 Naringenin chalcone + 58 CoA + 21 CO2 | cytoplasm | - | - | -
flavonoid,NADPH:oxygen oxidoreductase (3'-hydroxylating);", 'flavanone,NADPH:oxygen oxidoreductase | NADPH + Naringenin + H+ + Oxygen <-> Eriodictyol + H2O + NADP+ | cytoplasm | - | GRMZM2G060659 and LOC103654087 | -
flavanone,2-oxoglutarate:oxygen oxidoreductase (3-hydroxylating) | Eriodictyol + 2-Oxoglutarate + Oxygen -> Taxifolin + Succinate + CO2 | cytoplasm | - | LOC100282199 | -
dihydroflavonol,2-oxoglutarate:oxygen oxidoreductase | Taxifolin + 2-Oxoglutarate + Oxygen -> Quercetin + CO2 + H2O + Succinate | cytoplasm | - | LOC103630362 | -
leucocyanidin:NADP+ 4-oxidoreductase | Taxifolin + NADPH + H+ -> Leucocyanidin + NADP+ | cytoplasm | - | - | -
leucocyanidin,2-oxoglutarate:oxygen oxidoreductase | 2-Oxoglutarate + Oxygen + Leucocyanidin -> CO2 + H2O + 3 H+ + Cyanidin + Succinate | cytoplasm | - | LOC100283562 | -
flavan-3-ol:NADP+ oxidoreductase | NADPH + 4 H+ + Cyanidin -> (-)-Epicatechin + NADP+ | cytoplasm | - | (LOC100193894 and LOC542363) or LOC100193894 or LOC100383565 or LOC100193894 or (GRMZM2G379044 and LOC100272357) | -
flavanone,NADPH:oxygen oxidoreductase | Eriodictyol + NADPH + H+ + Oxygen <-> H2O + Pentahydroxyflavanone + NADP+ | cytoplasm | - | LOC103649956 and GRMZM2G119241 | -
flavanone,2-oxoglutarate:oxygen oxidoreductase (3-hydroxylating) | 2-Oxoglutarate + Pentahydroxyflavanone + Oxygen -> Dihydromyricetin + CO2 + Succinate | cytoplasm | - | GRMZM2G042269 | -
leucodelphinidin:NADP+ 4-oxidoreductase | Dihydromyricetin + NADPH + H+ -> Leucodelphinidin + NADP+ | cytoplasm | - | LOC100191791 | -
leucocyanidin,2-oxoglutarate:oxygen oxidoreductase | 28 2-Oxoglutarate + 32 Leucodelphinidin + 28 Oxygen -> 28 Delphinidin + 28 CO2 + 28 H2O + 80 H+ + 43 Succinate | cytoplasm | - | LOC100191791 | -
flavan-3-ol:NADP+ oxidoreductase | NADPH + Delphinidin + 4 H+ -> (-)-Epigallocatechin + NADP+ | cytoplasm | - | LOC100191565 | -
dihydroflavonol,2-oxoglutarate:oxygen oxidoreductase | Dihydromyricetin + 2-Oxoglutarate + Oxygen -> CO2 + H2O + H+ + Myricetin + Succinate | cytoplasm | - | LOC100382426 | -
flavanone,2-oxoglutarate:oxygen oxidoreductase (3-hydroxylating) | 2-Oxoglutarate + Oxygen + Naringenin -> Succinate + Dihydrokaempferol + CO2 | cytoplasm | - | LOC606449 | -
dihydroflavonol,2-oxoglutarate:oxygen oxidoreductase | 2-Oxoglutarate + Dihydrokaempferol + Oxygen -> Kaempferol + Succinate + H2O + H+ + CO2 | cytoplasm | - | AC155376.2_FG | -
flavonoid,NADPH:oxygen oxidoreductase (3'-hydroxylating) | NADPH + Kaempferol + H+ + Oxygen -> Quercetin + H2O + NADP+ | cytoplasm | - | GRMZM2G377609 | -
flavanone lyase (decyclizing) | Naringenin -> Naringenin chalcone | cytoplasm | - | LOC606449 | -
leucocyanidin,2-oxoglutarate:oxygen oxidoreductase | 2-Oxoglutarate + cis-3,4-Leucopelargonidin + Oxygen -> Succinate + H2O + 3 H+ + CO2 + Pelargonidin | cytoplasm | - | - | -
flavan-3-ol:NADP+ oxidoreductase | NADPH + 4 H+ + Pelargonidin -> (-)-Epiafzelechin + NADP+ | cytoplasm | - | - | -
flavonoid,NADPH:oxygen oxidoreductase (3'-hydroxylating) | Apigenin + NADPH + H+ + Oxygen -> Luteolin + H2O + NADP+ | cytoplasm | - | LOC542745 | -
malonyl-CoA:4-coumaroyl-CoA malonyltransferase (cyclizing, reducing) | 21 NADPH + 27 p-Coumaroyl-CoA + 31 Malonyl-CoA + 80 H+ -> 21 Isoliquiritigenin + 21 NADP+ + 21 H2O + 58 CoA + 21 CO2 | cytoplasm | - | LOC110599587 | -
flavanone lyase (decyclizing) | Isoliquiritigenin <-> Liquiritigenin | cytoplasm | - | LOC100191523 | -
flavanone,2-oxoglutarate:oxygen oxidoreductase (3-hydroxylating) | 2-Oxoglutarate + Oxygen + Liquiritigenin -> Garbanzol + CO2 + Succinate | cytoplasm | - | LOC103646265 | -
flavonoid,NADPH:oxygen oxidoreductase (3'-hydroxylating) | NADPH + Garbanzol + H+ + Oxygen -> H2O + Fustin + NADP+ | cytoplasm | - | LOC103650090 | -
5-deoxyleucocyanidin:NADP+ 4-oxidoreductase | NADPH + Fustin + H+ -> Fisetinidol-4beta-ol + NADP+ | cytoplasm | - | LOC103632256 and GRMZM2G057329 and LOC100285758 and LOC100282031 and LOC100281228 and GRMZM2G118687 and LOC100381373 and LOC100282887 and LOC103629299 and LOC100286056 and LOC100283115 and GRMZM2G094100 and LOC100216940 and LOC100283417 and LOC100285117 and LOC542519 and LOC100383555 and LOC100281841 and LOC100284136 and LOC103641695 and GRMZM2G357667 | -
flavonoid,NADPH:oxygen oxidoreductase (3'-hydroxylating) | NADPH + Liquiritigenin + H+ + Oxygen -> Butin + H2O + NADP+ | cytoplasm | - | LOC100127010 or LOC100127010 | -
flavanone,2-oxoglutarate:oxygen oxidoreductase (3-hydroxylating) | 2-Oxoglutarate + Oxygen + Butin -> CO2 + Fustin + Succinate | cytoplasm | - | LOC103646265 | -
malonyl-CoA:cinnamoyl-CoA malonyltransferase (cyclizing) | 19 Malonyl-CoA + 15 Cinnamoyl-CoA + 35 H+ -> 12 Pinocembrin chalcone + 34 CoA + 12 CO2 | cytoplasm | - | (LOC100191513 and LOC100273293 and LOC100273293 and LOC100191513) or LOC100191513 | -
flavanone lyase (decyclizing) | Pinocembrin chalcone -> Pinocembrin | cytoplasm | - | LOC103654297 | -
flavanone,2-oxoglutarate:oxygen oxidoreductase (3-hydroxylating) | 2-Oxoglutarate + Oxygen + Pinocembrin -> CO2 + Pinobanksin + Succinate | cytoplasm | - | LOC103646265 | -
dihydroflavonol,2-oxoglutarate:oxygen oxidoreductase | 2-Oxoglutarate + Pinobanksin + Oxygen -> H2O + CO2 + Galangin + Succinate | cytoplasm | - | LOC100280338 or LOC103651634 or LOC103627780 or LOC103627780 or LOC100282615 or GRMZM2G068378 or LOC100282635 or LOC103627780 or LOC100280338 or LOC103627780 or LOC103627780 or LOC103627568 or LOC100382408 or LOC100382408 or LOC100192061 or LOC100384825 or LOC100192477 or LOC100193858 or LOC100278369 | -
malonyl-CoA:caffeoyl-CoA malonyltransferase (cyclizing) | 4 Malonyl-CoA + 8 H+ + 4 Caffeoyl-CoA -> 3 Eriodictyol chalcone + 8 CoA + 3 CO2 | cytoplasm | - | AC205502.4_FG003 and LOC100283840 | -
malonyl-CoA:feruloyl-CoA malonyltransferase (cyclizing) | 29 Malonyl-CoA + 27 Feruloyl-CoA + 49 H+ -> 21 Homoeriodictyol chalcone + 56 CoA + 21 CO2 | cytoplasm | - | ACG46729 | -
flavanone lyase (decyclizing) | Butein -> Butin | cytoplasm | - | LOC103646265 | -
5-deoxyleucopelargonidin:NADP+ 4-oxidoreductase | 5-Deoxyleucopelargonidin + NADP+ -> NADPH + Garbanzol + H+ | cytoplasm | - | (LOC100501810 or AC209987.4_FG002 or LOC103635008 or LOC100194166 or LOC100194166 or LOC103636404 or LOC103635008 or LOC100384722 or LOC100194166 or LOC100194166 or LOC100194166 or LOC100194166 or LOC100194166 or LOC100194166 or LOC100194166 or LOC100194166 or LOC100194166 or LOC100194166 or LOC100194166 or LOC100194166 or LOC100194166 or LOC100194166 or LOC100194166 or LOC100193331 or LOC100194166 or LOC100281654 or LOC100194166 or LOC100194166 or LOC100194166 or GRMZM2G058925 or LOC100280087 or LOC103635008 or LOC103638801 or LOC103638801 or LOC103632819 or GRMZM2G013357 or GRMZM2G013357 or GRMZM2G013357 or GRMZM2G013357 or GRMZM2G013357 or GRMZM2G013357 or GRMZM2G013357 or GRMZM2G013357 or GRMZM2G013357 or LOC100193602 or LOC100193602 or LOC100272666 or LOC100126887 or LOC100501739 or LOC103635008 or LOC103635008 or LOC100194166 or LOC100194166 or LOC100194166 or LOC100194166 or GRMZM2G013357 or LOC100193331 or LOC103635008 or LOC100273063 or GRMZM2G013357 or LOC100194166 or LOC100273463) or AC205536.3_FG003 or LOC100191305 or LOC103646156 or AC210173.4_FG005 or LOC100384722 or LOC100193331 or GRMZM2G012966 | -